One subsystem of S84_minglc_871_04-11-2021 (andreas-wagner-uzh/community-assembly-2022), a genome-scale metabolic model of an organism or community that the file does not name: 4 reactions.
The model file names no subsystems; reactions are grouped by the subsystem or pathway that their identifiers have in BiGG, VMH, KEGG or MetaCyc, so a group may be only a fragment of its pathway.

1. rxn07773
   H2O + O2 + 2,6-Dihydroxynicotinate ⇌ CO2 + for + Maleamate  (cytosol)

2. Deamino-NAD+:ammonia ligase (AMP-forming)
   ATP + NH3 + dnad → NAD + PPi + AMP  (cytosol)

3. Nicotinate D-ribonucleotide phosphohydrolase
   H2O + Nicotinate ribonucleotide ⇌ Phosphate + Nicotinate D-ribonucleoside  (cytosol)

4. Nicotinamide amidohydrolase
   H2O + Nicotinamide → NH3 + Niacin  (cytosol)

Subsystem: Nicotinate and nicotinamide metabolism